NAD Metabolism in Homo sapiens
Subsystem of RECON1_biomass (MarindeMasLab/22123-computational-precision-medicine-course), a genome-scale metabolic model of Homo sapiens. It holds 18 reactions and 12 genes.
The model file names no subsystems; reactions are grouped by the subsystem or pathway that their identifiers have in BiGG, VMH, KEGG or MetaCyc, so a group may be only a fragment of its pathway.

1. NAD nucleosidase,extracellular, EC 3.5.1.-, 3.2.2.5, 3.2.2.6
   H2O + Nicotinamide adenine dinucleotide → ADPribose + H+ + Nicotinamide  (extracellular space)
   Genes: CD38

2. NADP nucleosidase, EC 3.2.2.6
   H2O + Nicotinamide adenine dinucleotide phosphate → ADPribose 2'-phosphate + H+ + Nicotinamide  (cytosol)

3. NMN synthetase, EC 2.4.2.12
   H+ + Nicotinamide + 5-Phospho-alpha-D-ribose 1-diphosphate → NMN + Diphosphate  (cytosol)

4. Nicotinamide N methyltransferase, EC 2.1.1.1
   S-Adenosyl-L-methionine + Nicotinamide → 1 Methylnicotinamide + S-Adenosyl-L-homocysteine  (cytosol)
   Genes: NNMT

5. Purine nucleoside phosphorylase, EC 2.4.2.1
   Phosphate + N Ribosylnicotinamide ⇌ H+ + Nicotinamide + Alpha-D-Ribose 1-phosphate  (cytosol)
   Genes: PNP

6. Nucleotide phosphatase, EC 2.4.2.1
   H+ + Nicotinate + Alpha-D-Ribose 1-phosphate → Nicotinate D-ribonucleoside + Phosphate  (cytosol)
   Genes: PNP

7. Nicotinate D-ribonucleotide synthase (ATP), EC 2.7.1.173
   ATP + Nicotinate D-ribonucleoside → ADP + H+ + Nicotinate D-ribonucleotide  (cytosol)

8. Nicotinate-nucleotide adenylyltransferase, EC 2.7.7.18, 2.7.7.1
   ATP + H+ + Nicotinate D-ribonucleotide → Deamino-NAD+ + Diphosphate  (cytosol)
   Genes: ENPP3 or ENPP2 or ENPP1

9. Deamino-NAD+ nucleotidohydrolase, EC 3.6.1.22, 3.6.1.9
   Deamino-NAD+ + H2O → AMP + 2 H+ + Nicotinate D-ribonucleotide  (cytosol)
   Genes: ENPP3 or ENPP1 or ENPP2

10. Nicotinate-nucleotide adenylyltransferase, EC 2.7.7.18, 2.7.7.1
   ATP + H+ + Nicotinate D-ribonucleotide ⇌ Deamino-NAD+ + Diphosphate  (cytosol)
   Genes: NMNAT2 or NMNAT3 or NMNAT2

11. Nicotinate-mononucleotide adenylyltransferase, EC 6.3.5.1
   ATP + Deamino-NAD+ + L-Glutamine + H2O → AMP + L-Glutamate + H+ + Nicotinamide adenine dinucleotide + Diphosphate  (cytosol)
   Genes: NADSYN1

12. 5'-nucleotidase, EC 3.1.3.5, 3.1.3.-
   H2O + Nicotinate D-ribonucleotide → Nicotinate D-ribonucleoside + Phosphate  (cytosol)
   Genes: NT5C2

13. NADP nucleosidase,extracellular, EC 3.2.2.6
   H2O + Nicotinamide adenine dinucleotide phosphate → ADPribose 2'-phosphate + H+ + Nicotinamide  (extracellular space)
   Genes: CD38

14. Nicotinamide nucleotide adenylyltransferase  mitochondrial, EC 2.7.7.18, 2.7.7.1
   ATP + H+ + NMN → Nicotinamide adenine dinucleotide + Diphosphate  (mitochondria)
   Genes: NMNAT3

15. Nicotinamide-nucleotide adenylyltransferase, EC 2.7.7.18, 2.7.7.1
   ATP + H+ + NMN → Nicotinamide adenine dinucleotide + Diphosphate  (nucleus)
   Genes: NMNAT1

16. Nicotinate nucleotide adenylyltransferase  mitochondrial, EC 2.7.7.18, 2.7.7.1
   ATP + H+ + Nicotinate D-ribonucleotide → Deamino-NAD+ + Diphosphate  (mitochondria)
   Genes: NMNAT3

17. ATP:nicotinamide-nucleotide adenylyltransferase, nucleus, EC 2.7.7.18, 2.7.7.1
   ATP + H+ + Nicotinate D-ribonucleotide → Deamino-NAD+ + Diphosphate  (nucleus)
   Genes: NMNAT1

18. NAD(P) transhydrogenase, EC 1.6.1.5, 1.6.1.2
   H+ [cytosol] + Nicotinamide adenine dinucleotide - reduced [mitochondria] + Nicotinamide adenine dinucleotide phosphate [mitochondria] → H+ [mitochondria] + Nicotinamide adenine dinucleotide [mitochondria] + Nicotinamide adenine dinucleotide phosphate - reduced [mitochondria]
   Genes: NNT or NNT

Genes: ENPP3, ENPP1, ENPP2, CD38, NADSYN1, NMNAT3, NMNAT1, NMNAT2, NNMT, PNP, NT5C2, NNT